Butanoate metabolism in an organism or community that the file does not name
Subsystem of CP024478 (sDiegoMart/coralme), a genome-scale metabolic model of an organism or community that the file does not name. It holds 3 reactions and 4 genes.
The model file names no subsystems; reactions are grouped by the subsystem or pathway that their identifiers have in BiGG, VMH, KEGG or MetaCyc, so a group may be only a fragment of its pathway.

1. R R  butanediol dehydrogenase, EC 1.1.1.4, 1.1.1.-, 1.1.1.303
   NAD+ + R R 2 3 Butanediol <=> H+ + NADH + R Acetoin  (cytosol)
   Genes: G_PA14_10230 [CS390_03010]

2. HCO3 equilibration reaction, EC 4.2.1.1
   H2O + CO2 <=> H+ + Bicarbonate  (cytosol)
   Genes: G_PA14_01240 [CS390_00460] or G_PA14_61860 [CS390_03635] or G_PA14_73060 [CS390_24410]

3. ACTD_1, EC 1.1.1.-, 1.1.1.303, 1.1.1.4
   H+ + NADH + Diacetyl => NAD+ + R Acetoin  (cytosol)
   Genes: G_PA14_10230 [CS390_03010]